AGORA2 Blautia nov ERR2230067: Valine, leucine, and isoleucine metabolism
Organism: Blautia nov ERR2230067
20 reactions and 15 genes.

1. (R)-2,3-Dihydroxy-3-methylpentanoate:NADP+ oxidoreductase, EC 1.1.1.86
   (R)-2,3-Dihydroxy-3-methylpentanoate + NADP+ ⇌ (R)-3-Hydroxy-3-methyl-2-oxopentanoate + H+ + NADPH  (cytosol)
   Genes: ERR2230067.contigs.RAST.CDS.1036
   MetaNetX MNXR83171

2. (S)-2-Aceto-2-hydroxybutanoate isomerase, EC 1.1.1.86, 5.4.99.3
   (S)-2-Aceto-2-hydroxybutanoate ⇌ (R)-3-Hydroxy-3-methyl-2-oxopentanoate  (cytosol)
   Genes: ERR2230067.contigs.RAST.CDS.1036
   MetaNetX MNXR76597

3. dihydroxy-acid dehydratase (2,3-dihydroxy-3-methylbutanoate), EC 4.2.1.9
   (R)-2,3-Dihydroxy-3-methylbutanoate → 3-methyl-2-oxobutanoate + H2O  (cytosol)
   Genes: ERR2230067.contigs.RAST.CDS.3183
   MetaNetX MNXR68691

4. 3-methyl-2-oxobutanoate synthase, EC 2.3.3.13, 4.1.3.12
   3-Carboxy-3-hydroxy-4-methylpentanoate + CoA + H+ ⇌ 3-methyl-2-oxobutanoate + Acetyl-CoA + H2O  (cytosol)
   Genes: ERR2230067.contigs.RAST.CDS.1244 or ERR2230067.contigs.RAST.CDS.1044
   MetaNetX MNXR3135

5. Valine Transaminase, EC 2.6.1.42, 2.6.1.6
   2-Oxoglutarate + L-valine ⇌ 3-methyl-2-oxobutanoate + L-glutamate  (cytosol)
   Genes: ERR2230067.contigs.RAST.CDS.706
   KEGG R01214; MetaNetX MNXR96230

6. Isoleucine Transaminase, EC 2.6.1.42
   2-Oxoglutarate + L-isoleucine ⇌ 3-methyl-2-oxopentanoate + L-glutamate  (cytosol)
   Genes: ERR2230067.contigs.RAST.CDS.706
   Rhea 24804; KEGG R02199; MetaNetX MNXR96228

7. 2-oxoisovalerate dehydrogenase (acylating; 3-methyl-2-oxopentanoate), EC 1.2.1.25
   3-methyl-2-oxopentanoate + CoA + NAD+ → 2-methylbutanoyl-CoA(4-) + CO2 + NADH  (cytosol)
   MetaNetX MNXR79602

8. Leucine Transaminase, EC 2.6.1.42, 2.6.1.6, 2.6.1.67
   2-Oxoglutarate + L-leucine ⇌ 4-methyl-2-oxopentanoate + L-glutamate  (cytosol)
   Genes: ERR2230067.contigs.RAST.CDS.706
   Rhea 18324; KEGG R01090; MetaNetX MNXR96229

9. 2-oxoisovalerate dehydrogenase (acylating; 4-methyl-2-oxopentaoate), EC 1.2.1.25
   4-methyl-2-oxopentanoate + CoA + NAD+ ⇌ CO2 + Isovaleryl-CoA + NADH  (cytosol)
   MetaNetX MNXR3955

10. Dihydroxy-acid dehydratase (2,3-dihydroxy-3-methylpentanoate), EC 4.2.1.9
   (R)-2,3-Dihydroxy-3-methylpentanoate → 3-methyl-2-oxopentanoate + H2O  (cytosol)
   Genes: ERR2230067.contigs.RAST.CDS.3183
   MetaNetX MNXR79704

11. 3-isopropylmalate dehydrogenase (EC 1.1.1.85)
   3-Carboxy-2-hydroxy-4-methylpentanoate + NAD+ ⇌ 3-Carboxy-4-methyl-2-oxopentanoate + H+ + NADH  (cytosol)
   Genes: ERR2230067.contigs.RAST.CDS.3184
   MetaNetX MNXR3132

12. 3-isopropylmalate dehydratase, EC 4.2.1.33
   3-Carboxy-2-hydroxy-4-methylpentanoate ⇌ 2-Isopropylmaleate + H2O  (cytosol)
   Genes: (ERR2230067.contigs.RAST.CDS.487 or ERR2230067.contigs.RAST.CDS.489) or (ERR2230067.contigs.RAST.CDS.488 or ERR2230067.contigs.RAST.CDS.490) or ((ERR2230067.contigs.RAST.CDS.490 or ERR2230067.contigs.RAST.CDS.488) and (ERR2230067.contigs.RAST.CDS.487 or ERR2230067.contigs.RAST.CDS.489))
   MetaNetX MNXR3134

13. 2-isopropylmalate hydratase, EC 4.2.1.33
   2-Isopropylmaleate + H2O ⇌ 3-Carboxy-3-hydroxy-4-methylpentanoate  (cytosol)
   Genes: (ERR2230067.contigs.RAST.CDS.489 or ERR2230067.contigs.RAST.CDS.487) or (ERR2230067.contigs.RAST.CDS.490 or ERR2230067.contigs.RAST.CDS.488) or ((ERR2230067.contigs.RAST.CDS.488 or ERR2230067.contigs.RAST.CDS.490) and (ERR2230067.contigs.RAST.CDS.489 or ERR2230067.contigs.RAST.CDS.487))
   MetaNetX MNXR3133

14. ketol-acid reductoisomerase (2,3-dihydroxy-3-methylbutanoate), EC 1.1.1.86
   (R)-2,3-Dihydroxy-3-methylbutanoate + NADP+ ⇌ (S)-2-Acetolactate + H+ + NADPH  (cytosol)
   Genes: ERR2230067.contigs.RAST.CDS.1036
   MetaNetX MNXR69294

15. 2-Acetolactate pyruvate-lyase (carboxylating), EC 2.2.1.6
   (S)-2-Acetolactate + Thiamine diphosphate ⇌ Hydroxy ethyl Thiamin diphosphate + Pyruvate  (cytosol)
   Genes: (ERR2230067.contigs.RAST.CDS.3242 or ERR2230067.contigs.RAST.CDS.3182) and (ERR2230067.contigs.RAST.CDS.1035 or ERR2230067.contigs.RAST.CDS.3243)
   MetaNetX MNXR70454

16. (S)-2-Aceto-2-hydroxybutanoate pyruvate-lyase (carboxylating), EC 2.2.1.6
   2-Oxobutanoate + Hydroxy ethyl Thiamin diphosphate ⇌ (S)-2-Aceto-2-hydroxybutanoate + Thiamine diphosphate  (cytosol)
   Genes: (ERR2230067.contigs.RAST.CDS.3182 or ERR2230067.contigs.RAST.CDS.3242) and (ERR2230067.contigs.RAST.CDS.3243 or ERR2230067.contigs.RAST.CDS.1035)
   MetaNetX MNXR79679

17. pyruvatethiamin diphosphate acetaldehydetransferase, EC 2.2.1.6
   H+ + Pyruvate + Thiamine diphosphate → CO2 + Hydroxy ethyl Thiamin diphosphate  (cytosol)
   Genes: (ERR2230067.contigs.RAST.CDS.3243 or ERR2230067.contigs.RAST.CDS.1035) and (ERR2230067.contigs.RAST.CDS.3242 or ERR2230067.contigs.RAST.CDS.3182)
   MetaNetX MNXR73600

18. (S)-2-Acetolactate isomerase, EC 5.4.99.3, 1.1.1.86
   (S)-2-Acetolactate ⇌ 2-Oxo-3-hydroxyisovalerate  (cytosol)
   Genes: ERR2230067.contigs.RAST.CDS.1036
   MetaNetX MNXR74397

19. ketol-acid reductoisomerase (2,3-dihydroxy-3-methylbutanoate), EC 1.1.1.86
   (R)-2,3-Dihydroxy-3-methylbutanoate + NADP+ ⇌ 2-Oxo-3-hydroxyisovalerate + H+ + NADPH  (cytosol)
   Genes: ERR2230067.contigs.RAST.CDS.1036
   MetaNetX MNXR74267

20. methylmalonate-semialdehyde dehydrogenase (propanol), EC 1.2.1.27
   CoA + NAD+ + Propanal → H+ + NADH + Propanoyl-CoA  (cytosol)
   Genes: ERR2230067.contigs.RAST.CDS.2828
   MetaNetX MNXR3606

Genes: ERR2230067.contigs.RAST.CDS.1036, ERR2230067.contigs.RAST.CDS.1244, ERR2230067.contigs.RAST.CDS.1044, ERR2230067.contigs.RAST.CDS.3182, ERR2230067.contigs.RAST.CDS.3242, ERR2230067.contigs.RAST.CDS.3243, ERR2230067.contigs.RAST.CDS.1035, ERR2230067.contigs.RAST.CDS.3183, ERR2230067.contigs.RAST.CDS.706, ERR2230067.contigs.RAST.CDS.3184, ERR2230067.contigs.RAST.CDS.487, ERR2230067.contigs.RAST.CDS.489, ERR2230067.contigs.RAST.CDS.488, ERR2230067.contigs.RAST.CDS.490, ERR2230067.contigs.RAST.CDS.2828